Pathway: Polyketide sugar unit biosynthesis - Arthrobacter sp. PAMC 25486
KEGG pathway arm00523
Organism: Arthrobacter sp. PAMC 25486 (Prokaryotes > Bacteria > Actinomycetota > Arthrobacter)
Derived from the reference map by orthology, which does not show that the pathway is active here.
Class: Metabolism > Metabolism of terpenoids and polyketides

dTDP-L-Rha biosynthesis, Glc-1P => dTDP-L-Rha (module M00793, complete in this genome):
(1) D-Glucose 1-phosphate => dTDP-glucose. dTTP + D-Glucose 1-phosphate <=> Diphosphate + dTDP-glucose (R02328, EC 2.7.7.24). Catalysed by glucose-1-phosphate thymidylyltransferase: ART_1679.
(2) dTDP-glucose => dTDP-4-oxo-6-deoxy-D-glucose. dTDP-glucose <=> dTDP-4-oxo-6-deoxy-D-glucose + H2O (R06513, EC 4.2.1.46). Catalysed by dTDP-glucose 4,6-dehydratase: ART_1669.
(3) dTDP-4-oxo-6-deoxy-D-glucose <=> dTDP-4-dehydro-beta-L-rhamnose (R06514, EC 5.1.3.13). Catalysed by dTDP-4-dehydrorhamnose 3,5-epimerase/reductase: ART_1668.
(4) dTDP-4-dehydro-beta-L-rhamnose => dTDP-L-rhamnose. dTDP-L-rhamnose + NADP+ <=> dTDP-4-dehydro-beta-L-rhamnose + NADPH + H+ (R02777, EC 1.1.1.133). Catalysed by dTDP-4-dehydrorhamnose 3,5-epimerase/reductase: ART_1668.

Further reactions:
dTDP-6-deoxy-beta-L-talose <=> dTDP-L-rhamnose (R10279, EC 5.1.3.25). Catalysed by dTDP-L-rhamnose 4-epimerase: ART_1676.

Modules complete in this genome:
dTDP-L-Rha biosynthesis, Glc-1P => dTDP-L-Rha (M00793)
